flavin biosynthesis II (archaea) in an organism or community that the file does not name
Subsystem of output_orthofinder_from_HS (PaulineGHG/aucomana), a genome-scale metabolic model of an organism or community that the file does not name. It holds 5 reactions and 5 genes.

reaction | equation | compartment | EC | gene rule | PMID
DIOHBUTANONEPSYN-RXN: 3,4-dihydroxy-2-butanone 4-phosphate synthase | D-ribulose 5-phosphate => H+ + formate + 1-deoxy-L-glycero-tetrulose 4-phosphate | cytosol | - | LF82_1878 | -
LUMAZINESYN-RXN: 6,7-dimethyl-8-ribityllumazine synthase | 5-amino-6-(D-ribitylamino)uracil + 1-deoxy-L-glycero-tetrulose 4-phosphate => H+ + 6,7-dimethyl-8-(1-D-ribityl)lumazine + phosphate + 2 H2O | cytosol | - | LF82_1881 | -
RIBOFLAVIN-SYN-RXN: riboflavin synthase, alpha subunit | H+ + 2 6,7-dimethyl-8-(1-D-ribityl)lumazine => 5-amino-6-(D-ribitylamino)uracil + riboflavin | cytosol | - | LF82_1879 | -
FADSYN-RXN: riboflavin biosynthesis protein RibF | FMN + H+ + ATP <=> FAD + diphosphate | cytosol | - | LF82_1882 | -
RXN-10058: 2,5-diamino-6-(5-phosphoribitylamino)pyrimidin-4(3H)-one deaminase | H+ + 2,5-diamino-6-(5-phospho-D-ribitylamino)pyrimidin-4(3H)-one + H2O => 5-amino-6-(5-phospho-D-ribitylamino)uracil + ammonium | cytosol | - | LF82_1880 | -